Cardiolipin Biosynthesis CL(i-14:0/a-15:0/18:2(9Z,11Z)/i-16:0)[rac] (SMP0365090)

Organism: Homo sapiens
Category: Metabolite Pathway / Metabolic

Description:
Cardiolipin (CL) is an important component of the inner mitochondrial membrane where it constitutes about 20% of the total lipid composition. It is essential for the optimal function of numerous enzymes that are involved in mitochondrial energy metabolism (Wikipedia). Cardiolipin biosynthesis occurs mainly in the mitochondria, but there also exists an alternative synthesis route for CDP-diacylglycerol that takes place in the endoplasmic reticulum. This second route may supplement this pathway. All membrane-localized enzymes are coloured dark green in the image. First, dihydroxyacetone phosphate (or glycerone phosphate) from glycolysis is used by the cytosolic enzyme glycerol-3-phosphate dehydrogenase [NAD(+)] to synthesize sn-glycerol 3-phosphate. Second, the mitochondrial outer membrane enzyme glycerol-3-phosphate acyltransferase esterifies an acyl-group to the sn-1 position of sn-glycerol 3-phosphate to form 1-acyl-sn-glycerol 3-phosphate (lysophosphatidic acid or LPA). Third, the enzyme 1-acyl-sn-glycerol-3-phosphate acyltransferase converts LPA into phosphatidic acid (PA or 1,2-diacyl-sn-glycerol 3-phosphate) by esterifying an acyl-group to the sn-2 position of the glycerol backbone. PA is then transferred to the inner mitochondrial membrane to continue cardiolipin synthesis. Fourth, magnesium-dependent phosphatidate cytidylyltransferase catalyzes the conversion of PA into CDP-diacylglycerol. Fifth, CDP-diacylglycerol--glycerol-3-phosphate 3-phosphatidyltransferase synthesizes phosphatidylglycerophosphate (PGP). Sixth, phosphatidylglycerophosphatase and protein-tyrosine phosphatase dephosphorylates PGP to form phosphatidylglycerol (PG). Last, cardiolipin synthase catalyzes the synthesis of cardiolipin by transferring a phosphatidyl group from a second CDP-diacylglycerol to PG. It requires a divalent metal cation cofactor.

Reactions among these elements:
1. Dihydroxyacetone phosphate + NADH => Glycerol 3-phosphate + NAD; catalyst: Glycerol-3-phosphate dehydrogenase [NAD(+)], cytoplasmic (GPD1)
2. Isotetradecanoyl-CoA + Glycerol 3-phosphate => Coenzyme A + LysoPA(i-14:0/0:0); catalyst: Glycerol-3-phosphate acyltransferase (GPAM)
3. LysoPA(i-14:0/0:0) + Anteisopentadecanoyl-CoA => PA(i-14:0/a-15:0) + Coenzyme A; catalyst: 1-Acyl-sn-glycerol-3-phosphate acyltransferase epsilon (AGPAT5)
4. Cytidine triphosphate + PA(i-14:0/a-15:0) => Pyrophosphate + CDP-DG(i-14:0/a-15:0); catalyst: Phosphatidate cytidylyltransferase 2 (CDS2)
5. CDP-DG(i-14:0/a-15:0) + Glycerol 3-phosphate => PGP(i-14:0/a-15:0) + Cytidine monophosphate; catalyst: CDP-diacylglycerol--glycerol-3-phosphate 3-phosphatidyltransferase, mitochondrial (PGS1)

Proteins:
Glycerol-3-phosphate dehydrogenase [NAD(+)], cytoplasmic (GPD1, P21695); 1-Acyl-sn-glycerol-3-phosphate acyltransferase epsilon (AGPAT5, Q9NUQ2); Phosphatidate cytidylyltransferase 2 (CDS2, O95674); CDP-diacylglycerol--glycerol-3-phosphate 3-phosphatidyltransferase, mitochondrial (PGS1, Q32NB8); Phosphatidylglycerophosphatase and protein-tyrosine phosphatase 1 (PTPMT1, Q8WUK0); Cardiolipin synthase (CRLS1, Q9UJA2); Glycerol-3-phosphate acyltransferase

Genes in the diagram:
GPAM

Metabolites:
Anteisopentadecanoyl-CoA; CDP-DG(18:2(9Z,11Z)/i-16:0); CDP-DG(i-14:0/a-15:0); Coenzyme A; Cytidine monophosphate; Cytidine triphosphate; Dihydroxyacetone phosphate; Glycerol 3-phosphate; Hydrogen Ion; Isotetradecanoyl-CoA; LysoPA(i-14:0/0:0); NAD; NADH; PA(i-14:0/a-15:0); PG(16:0/16:0); PGP(i-14:0/a-15:0); Phosphate; Pyrophosphate; Water

References:
PMID 16678169, PMID 21173190, PMID 22409430, PMID 18238778, PMID 16460752, PMID 24549054, PMID 7772607, PMID 14702039, PMID 17974005